One subsystem of KBase model GCF_000025905.1, a genome-scale metabolic model of Coraliomargarita akajimensis DSM 45221: 3 reactions and 4 genes.
The model file names no subsystems; reactions are grouped by the subsystem or pathway that their identifiers have in BiGG, VMH, KEGG or MetaCyc, so a group may be only a fragment of its pathway.

reaction | equation | compartment | EC | gene rule | PMID
AMP,sulfite:thioredoxin-disulfide oxidoreductase(adenosine-5'-phosphosulfate-forming) | APS + trdrd => AMP + H+ + Sulfite + trdox | cytosol | 1.8.4.10 | CAKA_RS03930 | -
adenosine 3',5'-bisphosphate,sulfite:oxidized-thioredoxin oxidoreductase (3'-phosphoadenosine-5'-phosphosulfate -forming) | 3-phosphoadenylylsulfate + trdrd <=> Adenosine 3-5-bisphosphate + H+ + Sulfite + trdox | cytosol | 1.8.4.8 | CAKA_RS03930 | -
hydrogen-sulfide:NADP+ oxidoreductase | 3 H2O + 3 NADP + H2S <=> 3 NADPH + 3 H+ + Sulfite | cytosol | 1.8.1.2, 1.8.2.2 | CAKA_RS03005 and CAKA_RS03000 and CAKA_RS01665 | -

Genes: CAKA_RS03930, CAKA_RS03005, CAKA_RS03000, CAKA_RS01665

Subsystem: Sulfur metabolism